Path2Models BMID000000142326: Tetracycline biosynthesis
Organism: Natronococcus occultus SP4
1 reaction and 1 gene.
The model assigns no subsystems; reactions are grouped by the KEGG pathway of their KEGG reaction, so a group may be only a fragment of its pathway. Arrows are two-way because the pipeline did not curate directions.

reaction | equation | compartment | EC | gene rule | PMID
MNXR358_i: Acetyl-CoA:carbon-dioxide ligase (ADP-forming) | H(+) + malonyl-CoA(5-) + ADP + phosphate ⇌ acetyl-CoA(4-) + ATP + bicarbonate | intracellular | 6.4.1.2 | NATOC_RS06910 | -